163_or_mb1_mdr_rdr_dp_mb2_lib_bz_fix (JorgeAEP/JorgeEspejel_MasterThesis): Aromatic Compounds Degradation, Phenylacetyl CoA Catabolom
Organism: an organism or community that the file does not name
4 reactions and 6 genes.
The model file names no subsystems; reactions are grouped by the subsystem or pathway that their identifiers have in BiGG, VMH, KEGG or MetaCyc, so a group may be only a fragment of its pathway.

1. Cytochrome c reductase  pqq dependent
   2 Ferricytochrome c C42H52FeN8O6S2 [cytosol] + Reduced pyrroloquinoline-quinone [periplasm] → 2 Ferrocytochrome c C42H53FeN8O6S2 [cytosol] + Pyrroloquinoline-quinone [periplasm] + 2 H+ [periplasm]
   Genes: PLDIME_05562

2. Glycol dehydrogenase  forward rxn  ethanol   acetaldehyde
   Glycol + Pyrroloquinoline-quinone → Glycolaldehyde + Reduced pyrroloquinoline-quinone  (periplasm)
   Genes: PLDIME_05558 or PLDIME_05563

3. Phenethylamine pqq  oxidoreductase  deaminating
   H2O + Phenethylamine + Pyrroloquinoline-quinone → Ammonium + Phenylacetaldehyde + Reduced pyrroloquinoline-quinone  (periplasm)
   Genes: PLDIME_03998 and PLDIME_03999 and PLDIME_04000

4. PhenylethylalcoholPQQ oxidoreductase
   Phenylethyl alcohol + Pyrroloquinoline-quinone → Phenylacetaldehyde + Reduced pyrroloquinoline-quinone  (periplasm)
   Genes: PLDIME_05558 or PLDIME_05563